Tyrosine metabolism in Escherichia coli DEC15B
Subsystem of AGORA2 Escherichia coli DEC15B, a genome-scale metabolic model of Escherichia coli DEC15B, version 2.01. It holds 19 reactions and 32 genes.

1. 3, 4-Dihydroxyphenylethyleneglycol:NAD+ Oxidoreductase (34DHOXPEGOX), EC 1.1.1.1
   3,4-Dihydroxymandelaldehyde + H+ + NADH <-> 3,4-Dihydroxyphenylethyleneglycol + NAD+  (cytosol)
   Genes: WP_001443420.1 or BE29_RS05495 or BE29_RS16745 or BE29_RS23045 or WP_000737352.1 or BE29_RS01510 or BE29_RS17750

2. 3-Hydroxyphenylacetate,NADH:oxygen oxidoreductase (3-hydroxylating) (3HPHACOX), EC 1.14.13.3
   3-Hydroxyphenylacetate + H+ + NADH + O2 -> (3,4-dihydroxyphenyl)acetate + H2O + NAD+  (cytosol)
   Genes: BE29_RS01125 or WP_001175457.1

3. 3,4-dihydroxyphenylacetate 2,3-dioxygenase (DHPDO), EC 1.13.11.15
   (3,4-dihydroxyphenyl)acetate + O2 -> 5-Carboxymethyl-2-hydroxymuconate semialdehyde + H+  (cytosol)
   Genes: (BE29_RS01095 or WP_000516983.1) or (WP_000516983.1 or BE29_RS01095)

4. 4 carboxy 2 hydroxymuconate 6 semialdehyde dehydrogenase (4C2HM6SADH), EC 1.1.1.312
   5-Carboxymethyl-2-hydroxymuconate semialdehyde + H2O + NAD+ -> 5-Carboxymethyl-2-hydroxymuconate + 2 H+ + NADH  (cytosol)
   Genes: WP_000757512.1 or BE29_RS01090

5. 5 carboxymethyl 2 hydroxymuconate delta isomerase (5CM2HMUDI), EC 5.3.3.10
   5-Carboxymethyl-2-hydroxymuconate <-> 5-Carboxy-2-oxohept-3-enedioate  (cytosol)
   Genes: BE29_RS01100

6. 5 carboxy 2 oxohept 3 enedioate decarboxylation (5C2O3EDDC), EC 4.1.1.68
   5-Carboxy-2-oxohept-3-enedioate + H+ -> 2-Hydroxyhepta-2-4-dienedioate + CO2  (cytosol)
   Genes: BE29_RS01085

7. 2-hydroxyhepta-2,4-diene-1,7-dioate isomerase (HHDDI), EC 4.1.1.68
   2-Hydroxyhepta-2-4-dienedioate <-> 2-Oxohept-3-ene-1,7-dioate  (cytosol)
   Genes: WP_000679076.1 or BE29_RS01085

8. 2-oxo-hept-3-ene-1,7-dioate hydratase (OHEDH), EC 4.2.1.-
   2-Oxohept-3-ene-1,7-dioate + H2O -> 2,4-Dihydroxyhept-2-enedioate  (cytosol)
   Genes: BE29_RS01105 or WP_000459750.1

9. 2,4-dihydroxyhept-2-ene-1,7-dioic acid aldolase (DHEDAA), EC 4.1.2.52
   2,4-Dihydroxyhept-2-enedioate -> Pyruvate + Succinic semialdehyde  (cytosol)
   Genes: BE29_RS01110

10. Arogenate dehydrogenase (NAD+) (L_AROND), EC 1.3.1.43
   L-Arogenate + NAD+ <-> CO2 + NADH + L-tyrosine  (cytosol)
   Genes: 868207.3.2946_10_23.peg

11. 2-iminoacetate synthase (2IMZS)
   S-Adenosyl-L-methionine + NADPH + L-tyrosine <-> 5-Deoxyadenosine + H+ + Iminoglycine + L-methionine + NADP+ + p-Cresol  (cytosol)
   Genes: 868207.3.4648.peg

12. Tyrosine Transaminase (TYRTA), EC 2.6.1.1, 2.6.1.5, 2.6.1.57, 2.6.1.9
   2-Oxoglutarate + L-tyrosine <-> 3-(4-hydroxyphenyl)pyruvate + L-glutamate  (cytosol)
   Genes: 868207.3.1541_21.peg or 868207.3.2403_20.peg or 868207.3.4729_16.peg or 868207.3.5043_21.peg or 868207.3.812_21.peg or 868207.3.989_21.peg

13. 4-Hydroxyphenylpyruvate:Oxygen Oxidoreductase (34HPPOR), EC 1.13.11.27
   3-(4-hydroxyphenyl)pyruvate + O2 -> CO2 + homogentisate  (cytosol)
   Genes: BE29_RS01800 or BE29_RS01800

14. 4-Hydroxyphenylpyruvate:oxygen oxidoreductase (decarboxylating) (34HPPORdc)
   2 3-(4-hydroxyphenyl)pyruvate + O2 -> 2 4-hydroxyphenylacetate + 2 CO2  (cytosol)
   Genes: WP_000815362.1

15. 4-hydroxyphenylacetate,nadh[c]:oxygen oxidoreductase (3-hydroxylating) (4HP34DHPD), EC 1.14.13.3
   4-hydroxyphenylacetate + H+ + NADH + O2 -> (3,4-dihydroxyphenyl)acetate + H2O + NAD+  (cytosol)
   Genes: BE29_RS01125 or WP_001175457.1

16. 3-Maleylpyruvate cis-trans-isomerase (MPTI)
   Maleylpyruvate <-> 3-Fumarylpyruvate  (cytosol)
   Genes: WP_000861334.1

17. prephenate dehydrogenase (PPND), EC 1.3.1.12
   NAD+ + Prephenate -> 3-(4-hydroxyphenyl)pyruvate + CO2 + NADH  (cytosol)
   Genes: 868207.3.2946_10_23.peg

18. PrephenateNADP+ oxidoreductase(decarboxylating) (PPND2), EC 1.3.1.13
   NADP+ + Prephenate -> 3-(4-hydroxyphenyl)pyruvate + CO2 + NADPH  (cytosol)
   Genes: BE29_RS10620

19. Tyramine:Oxygen Oxidoreductase (Deaminating) (Flavin-Containing) (Cytosol) (TYROXDAc), EC 1.4.3.21, 1.4.3.4, 1.4.9.2, 1.4.99.4
   H2O + O2 + Tyramine -> (4-hydroxyphenyl)acetaldehyde + Hydrogen peroxide + Ammonium  (cytosol)
   Genes: BE29_RS17175